KBase model GCF_000012925.1: Valine, leucine and isoleucine degradation
Organism: Geobacter metallireducens GS-15
22 reactions and 34 genes.
The model file names no subsystems; reactions are grouped by the subsystem or pathway that their identifiers have in BiGG, VMH, KEGG or MetaCyc, so a group may be only a fragment of its pathway.

- ATP + Propionyl-CoA + H2CO3 => ADP + Phosphate + H+ + D-methylmalonyl-CoA in the cytosol. Propanoyl-CoA:carbon-dioxide ligase (ADP-forming) (EC 6.4.1.3), encoded by GMET_RS16280 or GMET_RS16275.
- L-methylmalonyl-CoA <=> D-methylmalonyl-CoA in the cytosol. Methylmalonyl-CoA epimerase (EC 5.1.99.1), encoded by GMET_RS16300.
- NAD + 2-methyl-3-hydroxy-butyryl-CoA <=> NADH + H+ + 2-Methylacetoacetyl-CoA in the cytosol. (2S,3S)-3-hydroxy-2-methylbutanoyl-CoA:NAD+ oxidoreductase (EC 1.1.1.178, 1.1.1.35), encoded by GMET_RS11435 and GMET_RS11060 and GMET_RS11055 and GMET_RS11095.
- Acetyl-CoA + Propionyl-CoA <=> CoA + 2-Methylacetoacetyl-CoA in the cytosol. acetyl-CoA:propanoyl-CoA 2-C-acetyltransferase (EC 2.3.1.16, 2.3.1.9), encoded by GMET_RS11145 and GMET_RS10385 and GMET_RS08650 and GMET_RS11065 and GMET_RS10465 and GMET_RS11430.
- Dihydrolipoamide + Isobutyryl-CoA <=> CoA + S-(2-Methylpropionyl)-dihydrolipoamide in the cytosol. 2-methylpropanoyl-CoA:enzyme N6-(dihydrolipoyl)lysine S-(2-methylpropanoyl)transferase (EC 2.3.1.168), encoded by GMET_RS12620.
- Lipoamide + 2-Methyl-1-hydroxypropyl-TPP <=> TPP + S-(2-Methylpropionyl)-dihydrolipoamide in the cytosol. rxn07431 (EC 1.2.4.4), encoded by GMET_RS12610 and GMET_RS12615.
- TPP + H+ + 3MOP => CO2 + 2-Methyl-1-hydroxybutyl-TPP in the cytosol. rxn07434 (EC 1.2.4.4), encoded by GMET_RS12610 and GMET_RS12615.
- Lipoamide + 2-Methyl-1-hydroxybutyl-TPP <=> TPP + S-(2-Methylbutanoyl)-dihydrolipoamide-E in the cytosol. rxn07435 (EC 1.2.4.4), encoded by GMET_RS12610 and GMET_RS12615.
- Lipoamide + 3-Methyl-1-hydroxybutyl-TPP <=> TPP + S-(3-Methylbutanoyl)-dihydrolipoamide-E in the cytosol. rxn07433 (EC 1.2.4.4), encoded by GMET_RS12610 and GMET_RS12615.
- TPP + H+ + 3-Methyl-2-oxobutanoate => CO2 + 2-Methyl-1-hydroxypropyl-TPP in the cytosol. rxn07430 (EC 1.2.4.4), encoded by GMET_RS12610 and GMET_RS12615.
- TPP + H+ + 4MOP <=> CO2 + 3-Methyl-1-hydroxybutyl-TPP in the cytosol. rxn07432 (EC 1.2.4.4), encoded by GMET_RS12610 and GMET_RS12615.
- Dihydrolipoamide + Isovaleryl-CoA <=> CoA + S-(3-Methylbutanoyl)-dihydrolipoamide-E in the cytosol. 3-methylbutanoyl-CoA:enzyme N6-(dihydrolipoyl)lysine S-(3-methylbutanoyl)transferase (EC 2.3.1.168), encoded by GMET_RS12620.
- Dihydrolipoamide + 2-Methylbutyryl-CoA <=> CoA + S-(2-Methylbutanoyl)-dihydrolipoamide-E in the cytosol. (S)-2-methylbutanoyl-CoA:enzyme N6-(dihydrolipoyl)lysine S-(2-methylbutanoyl)transferase (EC 2.3.1.168), encoded by GMET_RS12620.
- HMG-CoA <=> H2O + 3-Methylglutaconyl-CoA in the cytosol. (S)-3-Hydroxy-3-methylglutaryl-CoA hydro-lyase (trans-3-methylglutaconyl-CoA-forming) (EC 4.2.1.18), encoded by GMET_RS16495.
- ATP + H2CO3 + Dimethylacryloyl-CoA <=> ADP + Phosphate + H+ + 3-Methylglutaconyl-CoA in the cytosol. 3-Methylcrotonoyl-CoA:carbon-dioxide ligase (ADP-forming) (EC 6.4.1.4), encoded by GMET_RS16500 or GMET_RS16490.
- 2-Oxoglutarate + L-Isoleucine <=> L-Glutamate + 3MOP in the cytosol. L-Isoleucine:2-oxoglutarate aminotransferase (EC 2.6.1.42), encoded by GMET_RS14295.
- 2-Oxoglutarate + L-Valine <=> L-Glutamate + 3-Methyl-2-oxobutanoate in the cytosol. L-Valine:2-oxoglutarate aminotransferase (EC 2.6.1.42, 2.6.1.6), encoded by GMET_RS14295.
- 2-Oxoglutarate + L-Leucine <=> L-Glutamate + 4MOP in the cytosol. L-Leucine:2-oxoglutarate aminotransferase (EC 2.6.1.42, 2.6.1.6, 2.6.1.67), encoded by GMET_RS14295.
- H2O + Methacrylyl-CoA <=> (S)-3-Hydroxyisobutyryl-CoA in the cytosol. (S)-3-Hydroxyisobutyryl-CoA hydro-lyase (EC 4.2.1.17), encoded by GMET_RS11200 and GMET_RS16565 and GMET_RS07675 and GMET_RS11140 and GMET_RS11115 and GMET_RS10530 and GMET_RS10380 and GMET_RS11100 and GMET_RS16460 and GMET_RS07905.
- 2-methyl-3-hydroxy-butyryl-CoA <=> H2O + Tiglyl-CoA in the cytosol. (2S,3S)-3-Hydroxy-2-methylbutanoyl-CoA hydro-liase (EC 4.2.1.17), encoded by (GMET_RS11200 and GMET_RS16565 and GMET_RS07675 and GMET_RS11115 and GMET_RS11140 and GMET_RS10530 and GMET_RS10380 and GMET_RS11100 and GMET_RS16460 and GMET_RS07905) or GMET_RS11060.
- FADH2 + Dimethylacryloyl-CoA => FAD + H+ + Isovaleryl-CoA in the cytosol. 3-Methylbutanoyl-CoA:(acceptor) 2,3-oxidoreductase (EC 1.3.8.4, 1.3.99.10, 1.3.99.3), encoded by GMET_RS16485.
- L-methylmalonyl-CoA <=> Succinyl-CoA in the cytosol. (R)-Methylmalonyl-CoA CoA-carbonylmutase (EC 5.4.99.2), encoded by GMET_RS11125 and GMET_RS16290 and GMET_RS08670.